Starch and sucrose metabolism in Borreliella bavariensis
Subsystem of 664662.50 (emmamglass/PATHGENN), a genome-scale metabolic model of Borreliella bavariensis. It holds 5 reactions and 8 genes.
The model file names no subsystems; reactions are grouped by the subsystem or pathway that their identifiers have in BiGG, VMH, KEGG or MetaCyc, so a group may be only a fragment of its pathway.
Gene identifiers with a prefix, such as bgb:KK9_0460, appear to be sequence matches in KEGG and can belong to other species.

reaction | equation | compartment | EC | gene rule | PMID
rxn38824_c: UDP glucuronic epimerase | UDPglucuronate ⇌ UDPgalacturonate | cytosol | 5.1.3.6 | bgb:KK9_0460 | -
rxn15449_c: Protein-N(pai)-phosphohistidine:sugar N(pai)-phosphotransferase | Maltose + Protein N-pros-phosphohistidine ⇌ maltose-6-phosphate + Protein histidine | cytosol | 2.7.1.69 | bga:BG0117 or bga:BGB26 or bga:BG0569 or bga:BG0668 | -
rxn11965_c: rxn11965 | TRHL + Protein N-pros-phosphohistidine ⇌ Trehalose 6-phosphate + Protein histidine | cytosol | 2.7.1.69 | bga:BG0569 or slg:SLGD_02441 | -
rxn31426_c: 1,4-alpha-D-Glucan:orthophosphate alpha-D-glucosyltransferase | Amylose + Glucose-1-phosphate ⇌ Starch + Phosphate | cytosol | 2.4.1.1 | bga:BG0164 | -
rxn30442_c: Alpha,Alpha-Trehalase (Vacuolar) | H2O + TRHL ⇌ 2 D-Glucose | cytosol | 3.2.1.28 | ato:CIW82_03515 | -